Atrazine degradation - Pseudomonas sp. NS1(2017)
KEGG pathway psns00791
Organism: Pseudomonas sp. NS1(2017) (Prokaryotes > Bacteria > other Gammaproteobacteria > Pseudomonas)
Genes are placed on KEGG's reference pathway by orthology. The organism may not use every step.
Only part of this genome's gene assignments is listed here.
Class: Metabolism > Xenobiotics biodegradation and metabolism

[Reactions]
Urea => CO2. Urea + H2O <=> CO2 + 2 Ammonia (R00131, EC 3.5.1.5). Catalysed by urease subunit alpha: ureC (CI807_09610); urease subunit beta: CI807_09615; urease subunit gamma: CI807_09630.
Urea => HCO3-. Urea + 2 H2O <=> HCO3- + 2 Ammonia (R13420, EC 3.5.1.5). Catalysed by urease subunit alpha: ureC; urease subunit beta: CI807_09615; urease subunit gamma: CI807_09630.
